Glycine, serine and threonine metabolism in Drosophila melanogaster
Subsystem of Path2Models BMID000000141998, a genome-scale metabolic model of Drosophila melanogaster. It holds 44 reactions and 64 genes.
The model assigns no subsystems; reactions are grouped by the KEGG pathway of their KEGG reaction, so a group may be only a fragment of its pathway. Arrows are two-way because the pipeline did not curate directions.

reaction | equation | compartment | EC | gene rule | PMID
MNXR1363_i: L-serine hydro-lyase (adding homocysteine; L-cystathionine-forming) | H2O + L-cystathionine dizwitterion <=> homocysteine zwitterion + L-serine | intracellular | 4.2.1.22 | Cbs or MetaCyc_FBGN0031148_MONOMER | -
MNXR949_i: Trimethylaminoacetate:L-homosysteine S-methyltransferase | homocysteine zwitterion + betaine <=> N,N-dimethylglycine zwitterion + L-methionine zwitterion | intracellular | 2.1.1.5 | CG10621 | -
MNXR5465_i: L-Serine:glyoxylate aminotransferase | L-serine + glyoxylate <=> glycine + 3-hydroxypyruvate | intracellular | 2.6.1.45 | Agxt | -
MNXR5056_i: L-Allothreonine acetaldehyde-lyase | glycine + acetaldehyde <=> L-allothreonine zwitterion | intracellular | 4.1.2.48, 4.1.2.49, 4.1.2.5 | CG10184 or MetaCyc_FBGN0039094_MONOMER | -
MNXR59169_i: sarcosine:electron-transfer flavoprotein oxidoreductase (demethylating) | H2O + Electron-transferring flavoprotein + sarcosine <=> a reduced electron-transfer flavoprotein + glycine + formaldehyde | intracellular | 1.5.8.3 | Sardh | -
MNXR4772_i: sarcosine:oxygen oxidoreductase (demethylating) | H2O + sarcosine + dioxygen <=> hydrogen peroxide + glycine + formaldehyde | intracellular | 1.5.3.1 | Sardh | -
MNXR2619_i: 5,10-Methylenetetrahydrofolate:glycine hydroxymethyltransferase | (6R)-5,10-methylenetetrahydrofolate + H2O + glycine <=> L-serine + (6S)-5,6,7,8-tetrahydrofolate | intracellular | 2.1.2.1 | Shmt or CG6415 or MetaCyc_FBGN0029823_MONOMER | -
MNXR4896_i: L-Serine:pyruvate aminotransferase | pyruvate + L-serine <=> L-alanine zwitterion + 3-hydroxypyruvate | intracellular | 2.6.1.51 | Agxt or MetaCyc_FBGN0014031_MONOMER | -
MNXR2769_i: D-Glycerate:NAD+ 2-oxidoreductase | H(+) + NADH(2-) + 3-hydroxypyruvate <=> D-glycerate + NAD(+) | intracellular | 1.1.1.26, 1.1.1.29, 1.1.1.79, 1.1.1.81 | CG1236 | -
MNXR2756_i: ATP:(R)-glycerate 3-phosphotransferase | H(+) + 3-phospho-D-glycerate + ADP <=> D-glycerate + ATP | intracellular | 2.7.1.31 | CG9886 or MetaCyc_FBGN0031428_MONOMER | -
MNXR3016_i: D-Glycerate:NADP+ 2-oxidoreductase | H(+) + 3-hydroxypyruvate + NADPH <=> D-glycerate + NADP(+) | intracellular | 1.1.1.79, 1.1.1.81, 1.1.1.92 | CG1236 | -
MNXR2757_i: ATP:(R)-glycerate 2-phosphotransferase | H(+) + 2-phospho-D-glycerate + ADP <=> D-glycerate + ATP | intracellular | 2.7.1.165, 2.7.1.31 | MetaCyc_FBGN0031428_MONOMER | -
MNXR947_i: p-Cumic alcohol:NADP+ oxidoreductase | H2O + betaine aldehyde + NADP(+) <=> 2 H(+) + betaine + NADPH | intracellular | 1.2.1.8 | Aldh7A1 | -
MNXR946_i: p-cumic alcohol:NAD+ oxidoreductase | H2O + betaine aldehyde + NAD(+) <=> 2 H(+) + NADH(2-) + betaine | intracellular | 1.2.1.3, 1.2.1.8 | Aldh7A1 | -
MNXR4184_i: 3-Phospho-D-glycerate:NAD+ 2-oxidoreductase | H(+) + NADH(2-) + 3-phospho-hydroxypyruvate <=> 3-phospho-D-glycerate + NAD(+) | intracellular | 1.1.1.95 | CG6287 or MetaCyc_FBGN0037370_MONOMER or MetaCyc_FBGN0032350_MONOMER | -
MNXR4195_i: 2-Phospho-D-glycerate 2,3-phosphomutase | 3-phospho-D-glycerate <=> 2-phospho-D-glycerate | intracellular | 5.4.2.1, 5.4.2.4 | Pglym78 or Pglym87 or MetaCyc_FBGN0011270_MONOMER or MetaCyc_FBGN0014869_MONOMER or MetaCyc_FBGN0038957_MONOMER | -
MNXR5057_i: L-threonine:NAD+ oxidoreductase | 2 H(+) + NADH(2-) + L-2-amino-3-oxobutanoate <=> L-threonine zwitterion + NAD(+) | intracellular | 1.1.1.103 | Tdh | -
MNXR2572_i: dihydrolipoylprotein:NAD+ oxidoreductase | H(+) + NADH(2-) + lipoylprotein <=> dihydrolipoylprotein + NAD(+) | intracellular | 1.8.1.4 | CG7430 | -
MNXR55550_i: S-aminomethyldihydrolipoylprotein:(6S)-tetrahydrofolate aminomethyltransferase (ammonia-forming) | NH4(+) + dihydrolipoylprotein + (6R)-5,10-methylenetetrahydrofolate <=> (6S)-5,6,7,8-tetrahydrofolate + S(8)-aminomethyldihydrolipoylprotein | intracellular | 2.1.2.10 | CG6415 or Shmt | -
MNXR55549_i: glycine:lipoylprotein oxidoreductase (decarboxylating and acceptor-aminomethylating) | CO(2) + S(8)-aminomethyldihydrolipoylprotein <=> glycine + lipoylprotein | intracellular | 1.4.4.2 | CG3999 | -
MNXR5055_i: L-threonine acetaldehyde-lyase (glycine-forming) | glycine + acetaldehyde <=> L-threonine zwitterion | intracellular | 4.1.2.48, 4.1.2.5 | CG10184 or MetaCyc_FBGN0039094_MONOMER | -
MNXR5058_i: L-threonine ammonia-lyase (2-oxobutanoate-forming) | NH4(+) + 2-oxobutanoate <=> L-threonine zwitterion | intracellular | 4.3.1.19 | Srr or MetaCyc_FBGN0037684_MONOMER | -
MNXR5064_i: O-phospho-L-homoserine phosphate-lyase (adding water;L-threonine-forming) | O-phosphonato-L-homoserine(2-) + H2O <=> L-threonine zwitterion + phosphate | intracellular | 4.2.3.1, 4.2.99.2 | - | -
MNXR2774_i: glycine:oxygen oxidoreductase (deaminating) | H2O + glycine + dioxygen <=> NH4(+) + hydrogen peroxide + glyoxylate | intracellular | 1.4.3.19, 1.4.3.3 | Daao2 or CG11241 or Agxt | -
MNXR33777_i: Glycine:2-oxoglutarate aminotransferase | 2-oxoglutarate + glycine <=> glyoxylate + L-glutamate | intracellular | 2.6.1.4, 2.6.1.44 | CG11241 or Agxt or Daao2 | -
MNXR32268_i: 3-Phosphoserine:2-oxoglutarate aminotransferase | 2-oxoglutarate + O-phospho-L-serine <=> 3-phospho-hydroxypyruvate + L-glutamate | intracellular | 2.6.1.52 | CG11899 or MetaCyc_FBGN0014427_MONOMER | -
MNXR14580_i: Glycine:ferricytochrome-c oxidoreductase (deaminating) | H2O + 2 ferricytochrome c + glycine <=> 2 H(+) + NH4(+) + 2 ferrocytochrome c + glyoxylate | intracellular | 1.4.2.1 | Daao2 or CG11241 or Agxt | -
MNXR1358_i: L-cystathionine cysteine-lyase (deaminating; 2-oxobutanoate-forming) | H2O + L-cystathionine dizwitterion <=> NH4(+) + 2-oxobutanoate + L-cysteine zwitterion | intracellular | 4.4.1.1 | Cth or MetaCyc_FBGN0000566_MONOMER or MetaCyc_FBGN0032393_MONOMER | -
MNXR35532_i: L-serine hydro-lyase (adding hydrogen sulfide, L-cysteine-forming) | H2O + L-cysteine zwitterion <=> H(+) + L-serine + hydrogen sulfide | intracellular | 4.2.1.22, 4.4.1.1 | Cbs | -
MNXR4486_i: O-phospho-L-serine phosphohydrolase | H2O + O-phospho-L-serine <=> L-serine + phosphate | intracellular | 3.1.3.2, 3.1.3.26, 3.1.3.3, 3.1.3.8 | aay or MetaCyc_FBGN0023129_MONOMER | -
MNXR4812_i: L-serine ammonia-lyase | NH4(+) + pyruvate <=> L-serine | intracellular | 4.2.1.13, 4.3.1.15, 4.3.1.17, 4.3.1.19 | Srr | -
MNXR58187_i: CDP-diacylglycerol:L-serine 3-phosphatidyltransferase | H(+) + CMP + 3-sn-phosphatidyl-L-serine <=> a CDP-diacylglycerol + L-serine | intracellular | 2.7.8.8 | MetaCyc_FBGN0037010_MONOMER | -
MNXR314_i: aminoacetone:oxygen oxidoreductase(deaminating) | NH4(+) + hydrogen peroxide + methylglyoxal <=> ammonioacetone + H2O + dioxygen | intracellular | 1.4.3.21, 1.4.3.4 | - | -
MNXR2743_i: Acetyl-CoA:glycine C-acetyltransferase | H(+) + CoA + L-2-amino-3-oxobutanoate <=> acetyl-CoA(4-) + glycine | intracellular | 2.3.1.29, 2.3.1.37 | Gcat or MetaCyc_FBGN0036208_MONOMER | -
MNXR628_i: succinyl-CoA:glycine C-succinyltransferase (decarboxylating) | H(+) + glycine + succinyl-CoA(5-) <=> CoA + CO(2) + 5-aminolevulinate | intracellular | 2.3.1.37 | Alas | -
MNXR2795_i: S-Adenosyl-L-methionine:glycine N-methyltransferase | H(+) + S-adenosyl-L-homocysteine + sarcosine <=> S-adenosyl-L-methionine + glycine | intracellular | 2.1.1.156, 2.1.1.162, 2.1.1.20 | Gnmt or MetaCyc_FBGN0038074_MONOMER | -
MNXR1151_i: R08557 | H(+) + NADH(2-) + betaine aldehyde <=> NAD(+) + choline | intracellular | 1.1.1.-, 1.1.1.1, 1.1.99.1 | Gld or fiz or CG9514 or Dmel_CG9517 or CG9518 or CG9519 or MetaCyc_FBGN0011768_MONOMER or MetaCyc_FBGN0011693_MONOMER or MetaCyc_FBGN0036620_MONOMER or MetaCyc_FBGN0042137_MONOMER or MetaCyc_FBGN0017482_MONOMER or MetaCyc_FBGN0000055_MONOMER or MetaCyc_FBGN0000056_MONOMER or MetaCyc_FBGN0000640_MONOMER | -
MNXR56289_i: choline:acceptor 1-oxidoreductase | choline + an oxidized electron acceptor <=> AH2 + betaine aldehyde | intracellular | 1.1.99.1 | Gld or fiz or CG9514 or Dmel_CG9517 or CG9518 or CG9519 or MetaCyc_FBGN0030587_MONOMER or MetaCyc_FBGN0030588_MONOMER or MetaCyc_FBGN0030589_MONOMER or MetaCyc_FBGN0030590_MONOMER or MetaCyc_FBGN0030592_MONOMER or MetaCyc_FBGN0030593_MONOMER or MetaCyc_FBGN0030594_MONOMER | -
MNXR18214_i: R08558 | H(+) + betaine aldehyde + NADPH <=> NADP(+) + choline | intracellular | 1.1.1.-, 1.1.1.1 | Gld or fiz or CG9514 or Dmel_CG9517 or CG9518 or CG9519 | -
MNXR3045_i: L-homoserine:NADP+ oxidoreductase | H(+) + L-aspartate 4-semialdehyde + NADPH <=> L-homoserine zwitterion + NADP(+) | intracellular | 1.1.1.3 | - | -
MNXR3047_i: ATP:L-homoserine O-phosphotransferase | H(+) + O-phosphonato-L-homoserine(2-) + ADP <=> ATP + L-homoserine zwitterion | intracellular | 2.7.1.39 | - | -
MNXR832_i: L-Aspartate-4-semialdehyde:NADP+ oxidoreductase (phosphorylating) | H(+) + 4-phosphonato-L-aspartic acid(2-) + NADPH <=> L-aspartate 4-semialdehyde + NADP(+) + phosphate | intracellular | 1.2.1.11 | - | -
MNXR861_i: ATP:L-aspartate 4-phosphotransferase | ATP + L-aspartate(1-) <=> 4-phosphonato-L-aspartic acid(2-) + ADP | intracellular | 2.7.2.4 | - | -
MNXR7024_i: Creatine amidinohydrolase | H2O + creatine zwitterion <=> urea + sarcosine | intracellular | 3.5.3.3 | - | -

Genes: Pglym78, Pglym87, MetaCyc_FBGN0011270_MONOMER, MetaCyc_FBGN0014869_MONOMER, MetaCyc_FBGN0038957_MONOMER, Gld, fiz, CG9514, Dmel_CG9517, CG9518, CG9519, MetaCyc_FBGN0030587_MONOMER, MetaCyc_FBGN0030588_MONOMER, MetaCyc_FBGN0030589_MONOMER, MetaCyc_FBGN0030590_MONOMER, MetaCyc_FBGN0030592_MONOMER, MetaCyc_FBGN0030593_MONOMER, MetaCyc_FBGN0030594_MONOMER, Aldh7A1, CG9886, MetaCyc_FBGN0031428_MONOMER, Agxt, MetaCyc_FBGN0014031_MONOMER, CG6287, MetaCyc_FBGN0037370_MONOMER, MetaCyc_FBGN0032350_MONOMER, Cbs, MetaCyc_FBGN0031148_MONOMER, Cth, MetaCyc_FBGN0000566_MONOMER, MetaCyc_FBGN0032393_MONOMER, CG10184, MetaCyc_FBGN0039094_MONOMER, CG11899, MetaCyc_FBGN0014427_MONOMER, Sardh, aay, MetaCyc_FBGN0023129_MONOMER, Shmt, CG6415, MetaCyc_FBGN0029823_MONOMER, Srr, MetaCyc_FBGN0037684_MONOMER, Daao2, CG11241, Tdh, Gcat, MetaCyc_FBGN0036208_MONOMER, CG3999, Alas, CG1236, CG7430, Gnmt, MetaCyc_FBGN0038074_MONOMER, MetaCyc_FBGN0011768_MONOMER, MetaCyc_FBGN0011693_MONOMER, MetaCyc_FBGN0036620_MONOMER, MetaCyc_FBGN0042137_MONOMER, MetaCyc_FBGN0017482_MONOMER, MetaCyc_FBGN0000055_MONOMER, MetaCyc_FBGN0000056_MONOMER, MetaCyc_FBGN0000640_MONOMER, CG10621, MetaCyc_FBGN0037010_MONOMER